Cardiolipin Biosynthesis CL(a-13:0/16:0/19:0/22:0) (SMP0234702)

Organism: Homo sapiens
Category: Metabolite Pathway / Metabolic

Description
Cardiolipin (CL) is an important component of the inner mitochondrial membrane where it constitutes about 20% of the total lipid composition. It is essential for the optimal function of numerous enzymes that are involved in mitochondrial energy metabolism (Wikipedia). Cardiolipin biosynthesis occurs mainly in the mitochondria, but there also exists an alternative synthesis route for CDP-diacylglycerol that takes place in the endoplasmic reticulum. This second route may supplement this pathway. All membrane-localized enzymes are coloured dark green in the image. First, dihydroxyacetone phosphate (or glycerone phosphate) from glycolysis is used by the cytosolic enzyme glycerol-3-phosphate dehydrogenase [NAD(+)] to synthesize sn-glycerol 3-phosphate. Second, the mitochondrial outer membrane enzyme glycerol-3-phosphate acyltransferase esterifies an acyl-group to the sn-1 position of sn-glycerol 3-phosphate to form 1-acyl-sn-glycerol 3-phosphate (lysophosphatidic acid or LPA). Third, the enzyme 1-acyl-sn-glycerol-3-phosphate acyltransferase converts LPA into phosphatidic acid (PA or 1,2-diacyl-sn-glycerol 3-phosphate) by esterifying an acyl-group to the sn-2 position of the glycerol backbone. PA is then transferred to the inner mitochondrial membrane to continue cardiolipin synthesis. Fourth, magnesium-dependent phosphatidate cytidylyltransferase catalyzes the conversion of PA into CDP-diacylglycerol. Fifth, CDP-diacylglycerol--glycerol-3-phosphate 3-phosphatidyltransferase synthesizes phosphatidylglycerophosphate (PGP). Sixth, phosphatidylglycerophosphatase and protein-tyrosine phosphatase dephosphorylates PGP to form phosphatidylglycerol (PG). Last, cardiolipin synthase catalyzes the synthesis of cardiolipin by transferring a phosphatidyl group from a second CDP-diacylglycerol to PG. It requires a divalent metal cation cofactor.

Reactions among these elements
1. Dihydroxyacetone phosphate + NADH => Glycerol 3-phosphate + NAD; catalyst: Glycerol-3-phosphate dehydrogenase [NAD(+)], cytoplasmic (GPD1)
2. Anteisotridecanoyl-CoA + Glycerol 3-phosphate => Coenzyme A + LysoPA(a-13:0/0:0); catalyst: Glycerol-3-phosphate acyltransferase (GPAM)

Proteins
Glycerol-3-phosphate dehydrogenase [NAD(+)], cytoplasmic (GPD1, P21695); 1-Acyl-sn-glycerol-3-phosphate acyltransferase epsilon (AGPAT5, Q9NUQ2); Phosphatidate cytidylyltransferase 2 (CDS2, O95674); CDP-diacylglycerol--glycerol-3-phosphate 3-phosphatidyltransferase, mitochondrial (PGS1, Q32NB8); Phosphatidylglycerophosphatase and protein-tyrosine phosphatase 1 (PTPMT1, Q8WUK0); Cardiolipin synthase (CRLS1, Q9UJA2); Glycerol-3-phosphate acyltransferase

Genes in the diagram
GPAM

Metabolites
Anteisotridecanoyl-CoA; Coenzyme A; Cytidine monophosphate; Cytidine triphosphate; Dihydroxyacetone phosphate; Glycerol 3-phosphate; Hydrogen Ion; LysoPA(a-13:0/0:0); NAD; NADH; PG(16:0/16:0); Phosphate; Pyrophosphate; Water

References
PMID 16678169, PMID 21173190, PMID 22409430, PMID 18238778, PMID 16460752, PMID 24549054, PMID 7772607, PMID 14702039, PMID 17974005